A KEGG organism pathway
Organism: Polyodon spathula (Mississippi paddlefish) (Eukaryotes > Animals > Fishes > other Actinopterygii)
Derived from the reference map by orthology, which does not show that the pathway is active here.

## Reaction sequence 1
1) UDP-N-acetyl-alpha-D-glucosamine => N-Acetyl-D-mannosamine. UDP-N-acetyl-alpha-D-glucosamine + H2O <=> N-Acetyl-D-mannosamine + UDP (R00414, EC 3.2.1.183). Catalysed by bifunctional UDP-N-acetylglucosamine 2-epimerase / N-acetylmannosamine kinase: gne (121319312).
2) N-Acetyl-D-mannosamine => N-Acetyl-D-mannosamine 6-phosphate. ATP + N-Acetyl-D-mannosamine <=> ADP + N-Acetyl-D-mannosamine 6-phosphate (R02705, EC 2.7.1.60). Catalysed by bifunctional UDP-N-acetylglucosamine 2-epimerase / N-acetylmannosamine kinase: gne.
3) N-Acetyl-D-mannosamine 6-phosphate => N-Acetylneuraminate 9-phosphate. N-Acetylneuraminate 9-phosphate + Orthophosphate <=> N-Acetyl-D-mannosamine 6-phosphate + Phosphoenolpyruvate + H2O (R04435, EC 2.5.1.56, 2.5.1.57). Catalysed by sialic acid synthase: nansa (121319344).
4) N-Acetylneuraminate 9-phosphate => N-Acetylneuraminate. N-Acetylneuraminate 9-phosphate + H2O <=> N-Acetylneuraminate + Orthophosphate (R01805, EC 3.1.3.29). Catalysed by N-acylneuraminate-9-phosphatase: 121315254.
5) N-Acetylneuraminate <=> CMP-N-acetylneuraminate. CTP + N-Acetylneuraminate <=> Diphosphate + CMP-N-acetylneuraminate (R01117, EC 2.7.7.43). Catalysed by N-acylneuraminate/3-deoxy-D-glycero-D-galacto-nononate cytidylyltransferase: 121318009, 121320279.
6) CMP-N-acetylneuraminate <=> CMP-N-glycoloylneuraminate. CMP-N-acetylneuraminate + 2 Ferrocytochrome b5 + Oxygen + 2 H+ <=> CMP-N-glycoloylneuraminate + 2 Ferricytochrome b5 + H2O (R01115, EC 1.14.18.2). Catalysed by CMP-N-acetylneuraminate monooxygenase: cmah (121320871).

## Reaction sequence 2
1) D-Fructose 6-phosphate => D-Glucosamine 6-phosphate. L-Glutamine + D-Fructose 6-phosphate <=> L-Glutamate + D-Glucosamine 6-phosphate (R00768, EC 2.6.1.16). Catalysed by glutamine---fructose-6-phosphate transaminase (isomerizing): 121297536, 121302410, 121303152, 121324250.
2) D-Glucosamine 6-phosphate => N-Acetyl-D-glucosamine 6-phosphate. Acetyl-CoA + D-Glucosamine 6-phosphate <=> CoA + N-Acetyl-D-glucosamine 6-phosphate (R02058, EC 2.3.1.4). Catalysed by glucosamine-phosphate N-acetyltransferase: 121324370, 121330259.
3) N-Acetyl-D-glucosamine 6-phosphate <=> N-Acetyl-alpha-D-glucosamine 1-phosphate (R08193, EC 5.4.2.3). Catalysed by phosphoacetylglucosamine mutase: pgm3 (121316254).
4) N-Acetyl-alpha-D-glucosamine 1-phosphate => UDP-N-acetyl-alpha-D-glucosamine. UTP + N-Acetyl-alpha-D-glucosamine 1-phosphate <=> Diphosphate + UDP-N-acetyl-alpha-D-glucosamine (R00416, EC 2.7.7.23). Catalysed by UDP-N-acetylglucosamine/UDP-N-acetylgalactosamine diphosphorylase: uap1l1 (121309679), 121327239, 121331240.

## Reaction sequence 3
1) alpha-D-Glucose => alpha-D-Glucose 6-phosphate. ATP + alpha-D-Glucose <=> ADP + alpha-D-Glucose 6-phosphate (R01786, EC 2.7.1.1, 2.7.1.2). Catalysed by hexokinase: 121296923, 121297019, 121302348, 121303094, 121321907, 121321908, 121326118, hkdc1 (121326119); glucokinase: 121302068, 121303104.
2) alpha-D-Glucose 6-phosphate => D-Glucose 1-phosphate. D-Glucose 1-phosphate <=> alpha-D-Glucose 6-phosphate (R00959, EC 5.4.2.2). Catalysed by phosphoglucomutase: 121326356, 121331178; phosphoglucomutase / phosphopentomutase: 121320369, pgm2 (121323861).
3) D-Glucose 1-phosphate => UDP-glucose. UTP + D-Glucose 1-phosphate <=> Diphosphate + UDP-glucose (R00289, EC 2.7.7.9). Catalysed by UTP--glucose-1-phosphate uridylyltransferase: 121310024, 121316131, 121317255.

## Reaction sequence 4
1) D-Mannose => D-Mannose 6-phosphate. ATP + D-Mannose <=> ADP + D-Mannose 6-phosphate (R01326, EC 2.7.1.1). Catalysed by hexokinase: 121296923, 121297019, 121302348, 121303094, 121321907, 121321908, 121326118, hkdc1.
2) D-Mannose 6-phosphate <=> D-Mannose 1-phosphate (R01818, EC 5.4.2.8). Catalysed by phosphomannomutase: 121301221, pmm2 (121301639), 121306054, 121306225.
3) D-Mannose 1-phosphate => GDP-mannose. GTP + D-Mannose 1-phosphate <=> Diphosphate + GDP-mannose (R00885, EC 2.7.7.13). Catalysed by mannose-1-phosphate guanylyltransferase: 121298057, 121322309, 121328227.

## Reaction sequence 5
1) alpha-D-Galactose => alpha-D-Galactose 1-phosphate. ATP + alpha-D-Galactose <=> ADP + alpha-D-Galactose 1-phosphate (R01092, EC 2.7.1.6). Catalysed by galactokinase: galk1 (121295814).
2) alpha-D-Galactose 1-phosphate => UDP-alpha-D-galactose. UDP-glucose + alpha-D-Galactose 1-phosphate <=> D-Glucose 1-phosphate + UDP-alpha-D-galactose (R00955, EC 2.7.7.12). Catalysed by UDPglucose--hexose-1-phosphate uridylyltransferase: 121303896.

## Reaction sequence 6
1) GDP-mannose => GDP-4-dehydro-6-deoxy-D-mannose. GDP-mannose <=> GDP-4-dehydro-6-deoxy-D-mannose + H2O (R00888, EC 4.2.1.47). Catalysed by GDPmannose 4,6-dehydratase: gmds (121313107).
2) GDP-4-dehydro-6-deoxy-D-mannose => GDP-L-fucose. GDP-L-fucose + NADP+ <=> GDP-4-dehydro-6-deoxy-D-mannose + NADPH + H+ (R05692, EC 1.1.1.271). Catalysed by GDP-L-fucose synthase: 121312795, 121314272.

## Reaction sequence 7
1) L-Fucose => L-Fucose 1-phosphate. ATP + L-Fucose <=> ADP + L-Fucose 1-phosphate (R03161, EC 2.7.1.52). Catalysed by fucokinase: 121296736.
2) L-Fucose 1-phosphate => GDP-L-fucose. GTP + L-Fucose 1-phosphate <=> Diphosphate + GDP-L-fucose (R01951, EC 2.7.7.30). Catalysed by fucose-1-phosphate guanylyltransferase: fpgt (121331072).

## Reaction sequence 8 (genes listed for only part of it)
1) UDP-glucose => UDP-glucuronate. UDP-glucose + H2O + 2 NAD+ <=> UDP-glucuronate + 2 NADH + 2 H+ (R00286, EC 1.1.1.22). Catalysed by UDPglucose 6-dehydrogenase: 121297315, 121324927, 121329294.
2) UDP-glucuronate => UDP-D-xylose. UDP-glucuronate <=> UDP-D-xylose + CO2 (R01384, EC 4.1.1.35). Catalysed by UDP-glucuronate decarboxylase: 121320709, 121327972.
3) UDP-D-xylose <=> UDP-L-arabinose. Reaction R01473. No gene is listed for this step.

## Reaction sequence 9 (genes listed for only part of it)
1) myo-Inositol => D-Glucuronate. myo-Inositol + Oxygen <=> D-Glucuronate + H2O (R01184, EC 1.13.99.1). Catalysed by inositol oxygenase: miox (121318163), 121319134.
2) D-Glucuronate => D-Glucuronate 1-phosphate. ATP + D-Glucuronate <=> ADP + D-Glucuronate 1-phosphate (R01476, EC 2.7.1.43). Catalysed by glucuronokinase: 121309400.
3) D-Glucuronate 1-phosphate => UDP-glucuronate. Reaction R01381. No gene is listed for this step.

## Further reactions
* dTDP-glucose => dTDP-4-oxo-6-deoxy-D-glucose. dTDP-glucose <=> dTDP-4-oxo-6-deoxy-D-glucose + H2O (R06513, EC 4.2.1.46). Catalysed by dTDP-glucose 4,6-dehydratase: 121320908, 121327892.
* D-Fructose 6-phosphate <=> D-Mannose 6-phosphate. D-Mannose 6-phosphate <=> D-Fructose 6-phosphate (R00772, EC 5.3.1.8). Catalysed by mannose-6-phosphate isomerase: 121294382.
* N-Acetyl-alpha-D-galactosamine 1-phosphate => UDP-N-acetyl-D-galactosamine. UTP + N-Acetyl-alpha-D-galactosamine 1-phosphate <=> Diphosphate + UDP-N-acetyl-D-galactosamine (R10183, EC 2.7.7.83). Catalysed by UDP-N-acetylglucosamine/UDP-N-acetylgalactosamine diphosphorylase: uap1l1, 121327239, 121331240.
* D-Mannose 6-phosphate => 3-Deoxy-D-glycero-D-galacto-non-2-ulopyranosonate 9-phosphate. Phosphoenolpyruvate + D-Mannose 6-phosphate + H2O <=> 3-Deoxy-D-glycero-D-galacto-non-2-ulopyranosonate 9-phosphate + Orthophosphate (R11439, EC 2.5.1.132). Catalysed by sialic acid synthase: nansa.
* 3-Deoxy-D-glycero-D-galacto-non-2-ulopyranosonate => CMP-3-deoxy-D-glycero-D-galacto-non-2-ulopyranosonate. CTP + 3-Deoxy-D-glycero-D-galacto-non-2-ulopyranosonate <=> Diphosphate + CMP-3-deoxy-D-glycero-D-galacto-non-2-ulopyranosonate (R11441, EC 2.7.7.92). Catalysed by N-acylneuraminate/3-deoxy-D-glycero-D-galacto-nononate cytidylyltransferase: 121318009, 121320279.
* N-Acetyl-D-glucosamine => N-Acetyl-D-glucosamine 6-phosphate. ATP + N-Acetyl-D-glucosamine <=> ADP + N-Acetyl-D-glucosamine 6-phosphate (R01201, EC 2.7.1.59). Catalysed by N-acetylglucosamine kinase: nagk (121294519).
* UDP-glucose <=> UDP-alpha-D-galactose (R00291, EC 5.1.3.2). Catalysed by UDP-glucose 4-epimerase: gale (121303382).
* alpha-D-Glucose 6-phosphate <=> D-Fructose 6-phosphate (R13199, EC 5.3.1.9). Catalysed by glucose-6-phosphate isomerase: 121296276, 121325770.
* D-Fructose => D-Fructose 6-phosphate. ATP + D-Fructose <=> ADP + D-Fructose 6-phosphate (R00760, EC 2.7.1.1). Catalysed by hexokinase: 121296923, 121297019, 121302348, 121303094, 121321907, 121321908, 121326118, hkdc1.
* D-Glucosamine => D-Glucosamine 6-phosphate. ATP + D-Glucosamine <=> ADP + D-Glucosamine 6-phosphate (R01961, EC 2.7.1.1). Catalysed by hexokinase: 121296923, 121297019, 121302348, 121303094, 121321907, 121321908, 121326118, hkdc1.
* N-Acetyl-D-galactosamine => N-Acetyl-alpha-D-galactosamine 1-phosphate. N-Acetyl-D-galactosamine + ATP <=> N-Acetyl-alpha-D-galactosamine 1-phosphate + ADP (R08967, EC 2.7.1.157). Catalysed by N-acetylgalactosamine kinase: 121294622.

This pathway is Biosynthesis of nucleotide sugars - Polyodon spathula (Mississippi paddlefish).
KEGG pathway pspa01250
Class: Pathway map

## Modules complete in this genome
* UDP-Glc biosynthesis, Glc => UDP-Glc (M00549)
* UDP-Gal biosynthesis, Gal => UDP-Gal (M00554)
* UDP-GlcNAc biosynthesis, eukaryotes, Fru-6P => UDP-GlcNAc (M00892)
* CMP-Neu5Ac/Neu5Gc biosynthesis, animals, UDP-GlcNAc => CMP-Neu5Ac => CMP-Neu5Gc (M00955)
* GDP-L-Fuc biosynthesis, GDP-Man => GDP-L-Fuc (M01016)
* UDP-GlcNAc biosynthesis, GlcNAc => UDP-GlcNAc (M01003)
* GDP-Man biosynthesis, Man => GDP-Man (M01015)
* GDP-L-Fuc biosynthesis, L-Fuc => GDP-L-Fuc (M01001)
* GDP-Man biosynthesis, Fru-6P => GDP-Man (M01000)
